BOFsensitivity_Yl (jdtibochab/sensitivityAnalysis): beta-Alanine metabolism
Organism: Yarrowia lipolytica CLIB122
3 reactions and 7 genes.

reaction | equation | compartment | EC | gene rule | PMID
ALDD22x: aldehyde dehydrogenase (3-aminopropanal, NAD) | H2O + NAD+ + 3 Aminopropanal => 2 H+ + NADH + Beta-Alanine | cytosol | 1.2.1, 1.2.1.19, 1.2.1.3 | YALI0C03025g or YALI0D07942g or YALI0E00264g or YALI0F04444g | -
DXHPScm: deoxyhypusine synthase, cytosolic/mitochondrial | H2O [cytosol] + Spermidine [cytosol] + Ubiquinone 6 [mitochondrion] => 4-Aminobutanal [cytosol] + 1 3 Diaminopropane [cytosol] + Ubiquinol 6 [mitochondrion] | several | - | YALI0B00726g | -
R00489: L-aspartate 1-carboxy-lyase (beta-alanine-forming) | H+ + L-Aspartate => CO2 + Beta-Alanine | cytosol | - | YALI0F08415g or YALI0C16753g | -

Genes: YALI0C03025g, YALI0D07942g, YALI0E00264g, YALI0F04444g, YALI0B00726g, YALI0F08415g, YALI0C16753g